One subsystem of AGORA2 Salmonella enterica subsp enterica serovar Bareilly str 07 0873, a genome-scale metabolic model of Salmonella enterica subsp enterica serovar Bareilly str 07 0873, version 2.01: 19 reactions and 29 genes.

1. ADP:alpha-D-aldose-1-phosphate adenylyltransferase
   ADP + beta-L-Aldose 1-phosphate ⇌ ADP-aldose + phosphate  (cytosol)
   Genes: WP_001092258.1

2. Amide hydrolase
   Amide + H2O ⇌ R total + Ammonium  (cytosol)
   Genes: L091_RS0117985 or WP_000800208.1

3. cyclic 2,3-diphosphoglycerate synthase
   2,3-bisphosphonato-D-glycerate(5-) + ATP + H+ ⇌ ADP + Cyclic 2,3-bisphospho-D-glycerate + phosphate  (cytosol)
   Genes: L091_RS0111190 or WP_001219244.1

4. D-Glyceraldehyde 3-phosphate phosphatase
   L-arginine + Glyceraldehyde 3-phosphate ⇌ H+ + L-N2-(2-Carboxyethyl)arginine + phosphate  (cytosol)
   Genes: WP_000357288.1 or L091_RS0122025

5. Carboxylic Acid Dissociation, EC 4.2.1.1
   CO2 + H2O ⇌ H+ + Bicarbonate  (cytosol)
   Genes: L091_RS0112115 or WP_000651591.1

6. Peptidylproline Cis-Trans-Isomerase, EC 5.2.1.8
   Peptidylproline-(Omega=0) ⇌ Peptidylproline-(Omega=180)  (cytosol)
   Genes: WP_000969434.1 or WP_000861341.1

7. Histone Acetyltransferase, EC 2.3.1.48
   Histone-N6-Acetyl-L-Lysine + CoA ⇌ Histone-L-Lysine + Acetyl-CoA  (cytosol)
   Genes: WP_000965732.1

8. S-Adenosyl-L-Methionine:tRNA Guanine N7-Methyltransferase;, EC 2.1.1.33
   tRNA-Containing-N7-Methylguanine + S-Adenosyl-L-homocysteine + H+ ⇌ tRNA-Guanine + S-Adenosyl-L-methionine  (cytosol)
   Genes: WP_000099894.1

9. S-Adenosyl-L-Methionine:2- (3-Carboxy-3-Aminopropyl)-L-Histidine Methyltransferase, EC 2.1.1.98
   Peptide-2-[3-Carboxy-3-(Methylammonio)Propyl]-L-Histidine + S-Adenosyl-L-homocysteine + H+ ⇌ Peptide-2-(3-Carboxy-3-Aminopropyl)-L-Histidine + S-Adenosyl-L-methionine  (cytosol)
   Genes: WP_000068738.1

10. Aminoacyl-tRNA Aminoacylhydrolase, EC 3.1.1.29
   N-Substituted-Aminoacyl-tRNA + H2O → N-Substituted-Amino-Acid + tRNA  (cytosol)
   Genes: L091_RS0116005

11. 2-Oxo-acid carboxy-lyase
   2-Oxocarboxylate + H+ ⇌ Aldehyde + CO2  (cytosol)
   Genes: L091_RS0116505

12. primary_alcohol:NAD+ oxidoreductase
   Primary alcohol + NAD+ ⇌ Aldehyde + H+ + NADH  (cytosol)
   Genes: L091_RS0100660 or L091_RS0120510 or WP_000864924.1 or WP_000152551.1

13. alcohol:NAD+ oxidoreductase
   2-Hydroxymethylnaphthalene + NAD+ ⇌ 2-Naphthaldehyde + H+ + NADH  (cytosol)
   Genes: WP_000152551.1 or WP_000864924.1 or L091_RS0120510 or L091_RS0100660

14. alcohol:NAD+ oxidoreductase
   1-Hydroxymethylnaphthalene + NAD+ ⇌ 1-Naphthaldehyde + H+ + NADH  (cytosol)
   Genes: WP_000864924.1 or WP_000152551.1 or L091_RS0100660 or L091_RS0120510

15. Orthophosphoric-monoester phosphohydrolase (alkaline optimum)
   H2O + Phosphate monoester ⇌ H+ + alcohol + phosphate  (cytosol)
   Genes: WP_000217910.1 or WP_000985570.1

16. NAD+:peptide-diphthamide N-(ADP-D-ribosyl)transferase
   NAD+ + Peptide diphthamide ⇌ H+ + Nicotinamide + Peptide N-(ADP-D-ribosyl)diphthamide  (cytosol)
   Genes: WP_000477838.1 or L091_RS0100230

17. [Acetyl-CoA carboxylase] phosphate phosphohydrolase
   [Acetyl-CoA carboxylase] phosphate + H2O ⇌ [Acetyl-CoA carboxylase] + H+ + phosphate  (cytosol)
   Genes: WP_000482224.1

18. Peroxidase (Multiple Substrates), EC 1.11.1.21, 1.11.1.6, 1.11.1.7
   Hydrogen peroxide + methanol → formaldehyde + 2 H2O  (cytosol)
   Genes: (L091_RS0106655 or WP_000019102.1 or L091_RS0118050) or (WP_000244731.1 or L091_RS0118050)

19. Secondary_alcohol:NAD+ oxidoreductase
   Secondary alcohol + NAD+ ⇌ H+ + Ketone + NADH  (cytosol)
   Genes: WP_000864924.1 or WP_000152551.1 or L091_RS0100660 or L091_RS0120510

Subsystem: Miscellaneous